One subsystem of AGORA2 Pseudomonas aeruginosa ATCC 14886, a genome-scale metabolic model of Pseudomonas aeruginosa ATCC 14886, version 2.01: 14 reactions and 10 genes.
Reactions are grouped by the subsystem they have in other AGORA2 strains.

1. N-(Carboxyaminomethyl)urea aminohydrolase
   2 H+ + N-(Carboxyaminomethyl)urea <-> CO2 + N-(Aminomethyl)urea  (cytoplasm)
   Genes: WP_003083331.1 or PABE171_RS18955

2. N-(Aminomethyl)urea aminohydrolase
   H2O + N-(Aminomethyl)urea <-> N-(Hydroxymethyl)urea + Ammonium  (cytoplasm)
   Genes: PABE171_RS18955 or WP_003083331.1

3. carbamate hydro-lyase, EC 4.2.1.104
   Cyanate + H2O -> Carbamate  (cytoplasm)
   Genes: WP_003088707.1 or PABE171_RS01130

4. carbamate hydro-lyase, EC 4.2.1.104
   Carbamate + 2 H+ <-> CO2 + Ammonium  (cytoplasm)
   Genes: WP_003088707.1 or PABE171_RS01130

5. Cyanate C-N-lyase
   Cyanate + H+ + Bicarbonate <-> Carbamate + CO2  (cytoplasm)
   Genes: WP_003088707.1 or PABE171_RS01130

6. Nitrogen:(NAD) oxidoreductase (N2O-forming), EC 1.7.2.4
   H+ + Nitrous oxide + NADH -> H2O + Nitrogen + NAD+  (cytoplasm)
   Genes: PABE171_RS08840

7. Cytochrome cd1 nitrite reductase (EC:1.7.2.1)
   Ferricytochrome c + H2O + Nitric oxide <-> Ferrocytochrome C + 2 H+ + Nitrite  (cytoplasm)
   Genes: 1163392.3.568_47.peg or 1163392.3.569_43.peg

8. nitric oxide dioxygenase, EC 1.14.12.17
   NADH + 2 Nitric oxide + 2 O2 -> H+ + NAD+ + 2 Nitrate  (cytoplasm)
   Genes: 1163392.3.2914_88.peg

9. nitrate reductase NADH, EC 1.7.1.1
   H+ + NADH + Nitrate -> H2O + NAD+ + Nitrite  (cytoplasm)
   Genes: 1163392.3.3523_37.peg

10. nitrate reductase NADPH, EC 1.7.1.3
   H+ + NADPH + Nitrate -> H2O + NADP+ + Nitrite  (cytoplasm)
   Genes: 1163392.3.3523_37.peg

11. nitric oxide dioxygenase, EC 1.14.12.17
   NADPH + 2 Nitric oxide + 2 O2 -> H+ + NADP+ + 2 Nitrate  (cytoplasm)
   Genes: 1163392.3.2914_88.peg

12. Ureidoglycolate hydrolase, EC 3.5.3.19
   H2O + 2 H+ + (-)-Ureidoglycolate -> CO2 + glyoxylate + 2 Ammonium  (cytoplasm)
   Genes: PABE171_RS18960

13. Nitrous-oxide:(acceptor) oxidoreductase (NO-forming), periplasmatic
   Menaquinol 8 [cytoplasm] + 2 Nitric oxide [periplasm] <-> H2O [periplasm] + Menaquinone 8 [cytoplasm] + Nitrous oxide [periplasm]

14. Nitrous-oxide reductase (Menaquinol), periplasmatic
   Menaquinone 8 [cytoplasm] + Nitrous oxide [periplasm] -> H2O [periplasm] + Menaquinol 8 [cytoplasm] + Nitrogen [periplasm]

Subsystem: Nitrogen metabolism